Organism: Bos taurus
Category: Metabolic

Description:
A triglyceride (TG, triacylglycerol, TAG, or triacylglyceride) is an ester derived from glycerol and three fatty acids. Triglycerides are the main constituents of body fat in humans and other animals, as well as vegetable fat. They are also present in the blood to enable the bidirectional transference of adipose fat and blood glucose from the liver, and are a major component of human skin oils (Wikipedia). De novo biosynthesis of triglycerides is also known as the phosphatidic acid pathway, and it is mainly associated with the liver and adipose tissue. All membrane-localized enzymes are coloured dark green in the image. First, dihydroxyacetone phosphate (or glycerone phosphate) from glycolysis is used by the cytosolic enzyme glycerol-3-phosphate dehydrogenase [NAD(+)] to synthesize sn-glycerol 3-phosphate. Second, the mitochondrial outer membrane enzyme glycerol-3-phosphate acyltransferase esterifies an acyl-group to the sn-1 position of sn-glycerol 3-phosphate to form 1-acyl-sn-glycerol 3-phosphate (lysophosphatidic acid or LPA). The next three steps are localized to the endoplasmic reticulum membrane. The enzyme 1-acyl-sn-glycerol-3-phosphate acyltransferase converts LPA into phosphatidic acid (1,2-diacyl-sn-glycerol 3-phosphate) by esterifying an acyl-group to the sn-2 position of the glycerol backbone. Next, magnesium-dependent phosphatidate phosphatase catalyzes the conversion of phosphatidic acid into diacylglycerol. Last, the enzyme diacylglycerol O-acyltransferase synthesizes triacylglycerol from diacylglycerol and a fatty acyl-CoA.

Reactions and transport:
1. NADH + Dihydroxyacetone phosphate + Hydrogen Ion => NAD + Glycerol 3-phosphate; catalyst: Glycerol-3-phosphate dehydrogenase [NAD(+)], cytoplasmic (GPD1)
2. gamma-Linolenoyl-CoA + Glycerol 3-phosphate => Coenzyme A + LPA(18:3(6Z,9Z,12Z)/0:0); catalyst: Dihydroxyacetone phosphate acyltransferase (GNPAT)
3. Transport: LPA(18:3(6Z,9Z,12Z)/0:0) [Mitochondrial Outer Membrane] => LPA(18:3(6Z,9Z,12Z)/0:0) [Endoplasmic Reticulum Membrane]
4. LPA(18:3(6Z,9Z,12Z)/0:0) + Eicosatetraenoyl-CoA => Coenzyme A + PA(18:3(6Z,9Z,12Z)/20:4(8Z,11Z,14Z,17Z)); catalyst: 1-acyl-sn-glycerol-3-phosphate acyltransferase alpha (AGPAT1)
5. Water + PA(18:3(6Z,9Z,12Z)/20:4(8Z,11Z,14Z,17Z)) => Phosphate + DG(18:3(6Z,9Z,12Z)/20:4(8Z,11Z,14Z,17Z)/0:0); catalyst: Lipin 1 (LPIN1)
6. Osbondoyl-CoA + DG(18:3(6Z,9Z,12Z)/20:4(8Z,11Z,14Z,17Z)/0:0) => Coenzyme A + TG(18:3(6Z,9Z,12Z)/20:4(8Z,11Z,14Z,17Z)/22:5(4Z,7Z,10Z,13Z,16Z)); catalyst: Diacylglycerol O-acyltransferase 1 (DGAT1)

Linked pathways:
Glycolysis via Dihydroxyacetone phosphate

Proteins:
Glycerol-3-phosphate dehydrogenase [NAD(+)], cytoplasmic (GPD1, Q5EA88); Dihydroxyacetone phosphate acyltransferase (GNPAT, A4IF87); Lipin 1 (LPIN1, E1BPE8); Diacylglycerol O-acyltransferase 1 (DGAT1, Q8MK44); 1-acyl-sn-glycerol-3-phosphate acyltransferase alpha (AGPAT1, Q95JH2)

Metabolites:
Coenzyme A; DG(18:3(6Z,9Z,12Z)/20:4(8Z,11Z,14Z,17Z)/0:0); Dihydroxyacetone phosphate; Eicosatetraenoyl-CoA; Glycerol 3-phosphate; Hydrogen Ion; LPA(18:3(6Z,9Z,12Z)/0:0); NAD; NADH; Osbondoyl-CoA; PA(18:3(6Z,9Z,12Z)/20:4(8Z,11Z,14Z,17Z)); Phosphate; TG(18:3(6Z,9Z,12Z)/20:4(8Z,11Z,14Z,17Z)/22:5(4Z,7Z,10Z,13Z,16Z)); Water; gamma-Linolenoyl-CoA

Pathway: De Novo Triacylglycerol Biosynthesis TG(18:3(6Z,9Z,12Z)/20:4(8Z,11Z,14Z,17Z)/22:5(4Z,7Z,10Z,13Z,16Z)) (SMP0075761, PW076777)